Citrobacter_youngae_Metacyc (JunGeng/Microbiota-D3): reductive TCA cycle I
Organism: Citrobacter youngae
8 reactions and 15 genes.

reaction | equation | compartment | EC | gene rule | PMID
fumarase;fumarate hydratase;fumarase C;fumarase A;fumarase B | (S)-malate <=> fumarate + H2O | system | 4.2.1.2 | fumD or WP_124021044.1 or WP_124021288.1 or WP_124021758.1 | -
fumarate reductase | fumarate + MQH2 <=> Menaquinones + succinate | system | 1.3.5.4 | frdA or frdB or frdC or frdD | -
succinyl-CoA synthetase (ADP-forming);succinate-CoA ligase;Succinyl-CoA ligase;succinyl-CoA ligase | ATP + CoA + succinate <=> ADP + phosphate + succinyl-CoA | system | 6.2.1.5 | sucC or sucD | -
citrate hydro-lyase;citrate dehydratase;citrate hydro-lyase (cis-aconitate-forming);aconitase;aconitate hydratase;Cytoplasmic aconitate hydratase | citrate <=> cis-aconitate + H2O | system | - | acnB or WP_101742282.1 | -
D-threo-isocitrate hydro-lyase (cis-aconitate-forming);aconitate hydratase;aconitase | cis-aconitate + H2O <=> D-threo-isocitrate | system | - | WP_101742282.1 | -
phosphoenolpyruvate synthetase;pyruvate, water dikinase | ATP + pyruvate + H2O <=> AMP + phosphoenolpyruvate + 2 H+ + phosphate | system | 2.7.9.2 | WP_061067794.1 | -
phosphoenolpyruvate carboxylase | hydrogencarbonate + phosphoenolpyruvate => oxaloacetate + phosphate | system | 4.1.1.31 | ppc | -
malate dehydrogenase;malate dehydrogenase (NAD-linked);malate dehydrogenase (NAD) | (S)-malate + NAD+ <=> NADH + oxaloacetate + H+ | system | 1.1.1.37 | mdh | -

Genes: fumD, WP_124021044.1, WP_124021288.1, WP_124021758.1, WP_101742282.1, acnB, frdA, frdB, frdC, frdD, sucC, sucD, WP_061067794.1, ppc, mdh